2026097.4 (emmamglass/Gardnerella_Pangenome): Reactions with no subsystem
Organism: Bifidobacteriaceae bacterium VN002
91 reactions and 65 genes.
Gene identifiers with a prefix, such as gvg:HMPREF0421_20440, appear to be sequence matches in KEGG and can belong to other species.

- [tRNA(Ile2)]-cytidine34 + L-Lysine + ATP <=> [tRNA(Ile2)]-lysidine34 + H2O + PPi + AMP in the cytosol. L-lysine:[tRNA(Ile2)]-cytidine34 ligase (AMP-forming) (EC 6.3.4.19), encoded by gvg:HMPREF0421_20440 or dra:DR_1207.
- dTDPglucose <=> dTDP-galactose in the cytosol. dTDPglucose 4-epimerase (EC 5.1.3.2), encoded by con:TQ29_09885 or gva:HMPREF0424_1119.
- Adenylylselenate + ATP <=> 3'-Phosphoadenylylselenate + ADP + H+ in the cytosol. ATP:adenylylsulfate 3'-phosphotransferase (EC 2.7.1.25), encoded by rpe:RPE_1761 or abq:ABAZ39_06030 or gak:X907_0578 or pmob:HG718_01310 or azt:TSH58p_03810.
- Protein asparagine + Oligosaccharide-PP-Dol <=> Glycoprotein with the oligosaccharide chain attached by N-glycosyl linkage to protein L-asparagine + Dolichyl diphosphate in the cytosol. Dolichyl-Diphosphooligosaccharide:Protein-L-Asparagine Oligopolysaccharidotransferase (EC 2.4.1.119, 2.4.99.18), encoded by ndv:NDEV_0103.
- Cyanoglycoside + H2O <=> Cyanohydrin + D-Glucose in the cytosol. Cyanoglycoside glucohydrolase (EC 3.2.1.21), encoded by now:GBF35_11770.
- Galactose + D-Glucose => LACT + H2O in the cytosol. B-Galactosidase (EC 3.2.1.108, 3.2.1.23), encoded by bbi:BBIF_0507 or lrs:PX52LOC_03356.
- H2O + Adenosine 3-5-bisphosphate => Phosphate + AMP in the cytosol. 3'(2'),5'-BISPHOSPHATE-NUCLEOTIDASE-RXN (EC 3.1.3.7), encoded by kst:KSMBR1_2007 or gvg:HMPREF0421_20492 or dal:Dalk_2742.
- Se-Adenosylselenohomocysteine + H2O <=> Selenohomocysteine + Adenosine in the cytosol. Se-Adenosylselenohomocysteine hydrolase (EC 3.3.1.1), encoded by gvg:HMPREF0421_20382.
- DNA 5'-phosphate + ATP <=> DNA + PPi + AMP in the cytosol. (Deoxyribonucleotide)n:5'-phospho-(deoxyribonucleotide)m ligase (AMP-forming) (EC 6.5.1.1), encoded by ppsy:AOC04_12150.
- NAD + DNA 5'-phosphate <=> AMP + Nicotinamide ribonucleotide + DNA in the cytosol. (Deoxyribonucleotide)n:5'-phospho-(deoxyribonucleotide)m ligase (AMP-forming, NMN-forming) (EC 6.5.1.2), encoded by rum:CK1_05510 or gvg:HMPREF0421_20836.
- Acyl-[acyl-carrier protein] + 1-Acyl-sn-glycerol 3-phosphate <=> 1,2-diacyl-sn-glycerol 3-phosphate + ACP in the cytosol. acyl-ACP:1-acyl-sn-glycerol-3-phosphate 2-O-acyltransferase (EC 2.3.1.51), encoded by asla:NCTC11923_01548 or gvg:HMPREF0421_20601.
- H2O <=> 1,2-diacyl-sn-glycerol 3-phosphate in the cytosol. glycoprotein-phosphatidylinositol phosphatidohydrolase (EC 3.1.4.50), no gene assigned.
- 1-tetradecanoyl-sn-glycerol 3-phosphate + H+ + Myristoyl-ACP <=> 1,2-ditetradecanoyl-sn-glycerol 3-phosphate + ACP in the cytosol. 1-tetradecanoyl-sn-glycerol 3-phosphate O-acyltransferase (n-C14:0) (EC 2.3.1.51), no gene assigned.
- Glycerol-3-phosphate + Myristoyl-ACP <=> ACP + 1-tetradecanoyl-sn-glycerol 3-phosphate in the cytosol. glycerol-3-phosphate acyltransferase (C14:0) (EC 2.3.1.15), no gene assigned.
- 18 H+ + 15 Butyryl-ACP + 4 Malonyl-acyl-carrierprotein- <=> 4 CO2 + 4 3-Oxohexanoyl-[acp] + 15 ACP in the cytosol. Butyryl [Acyl Carrier Protein] Malonyl [Acyl Carrier Protein] C Acyltransferase Decarboxylating, no gene assigned.
- ATP + 1,2-Diacyl-sn-glycerol ditetradecanoyl <=> ADP + 1,2-ditetradecanoyl-sn-glycerol 3-phosphate in the cytosol. diacylglycerol kinase (n-C14:0) (EC 2.7.1.107), no gene assigned.
- CDP-1,2-ditetradecanoylglycerol + H2O <=> CMP + H+ + 1,2-ditetradecanoyl-sn-glycerol 3-phosphate in the cytosol. CDP-Diacylglycerol pyrophostatase (n-C14:0) (EC 3.6.1.26), no gene assigned.
- H2O + ATP + Selenomethionine <=> Se-Adenosylselenomethionine + Phosphate + PPi + H+ in the cytosol. Atp:L-Selenomethione S-Adenosyltransferase (EC 2.5.1.6), encoded by gvh:HMPREF9231_0802.
- N-Acetylmuramoyl-Ala + H2O <=> N-Acetyl-D-muramoate + L-Alanine in the cytosol. N-Acetylmuramoyl-Ala amidohydrolase (EC 3.5.1.28), encoded by aft:BBF96_05200 or aur:HMPREF9243_1865 or lpar:FAM21731_01288 or cth:Cthe_0605.
- 0.5 L-Asparagine + 0.5 L-Alanine + 0.25 L-Arginine + 0.5 L-Aspartate + 0.05 L-Cysteine + 0.25 L-Glutamine + 0.5 L-Glutamate + 0.5 Glycine + 0.05 L-Histidine + 0.5 L-Isoleucine + 0.5 L-Leucine + 0.5 L-Lysine + 0.25 L-Methionine + 0.5 L-Phenylalanine + 0.25 L-Proline + 0.5 L-Serine + 0.5 L-Threonine + 0.05 L-Tryptophan + 0.25 L-Tyrosine + 0.5 L-Valine + H2O + 20 ATP => Protein biosynthesis + 20 ADP + 20 Phosphate in the cytosol. Protein biosynthesis, no gene assigned.
- 0.4 Protein biosynthesis + 0.15 RNA transcription + 0.05 DNA replication + 0.05 Lipid + 0.2 Cofactor Pool + 20 H2O + 20 ATP => Biomass + 20 ADP + 20 Phosphate in the cytosol. Biomass Reaction, no gene assigned.
- 0.4928 L-Glutamate + 0.7723 Glycine + 0.5051 L-Alanine + 0.6114 L-Lysine + 0.2801 L-Aspartate + 0.3653 L-Arginine + 0.4928 L-Glutamine + 0.4091 L-Serine + 0.2145 L-Methionine + 0.1028 L-Tryptophan + 0.3329 L-Phenylalanine + 0.2097 L-Tyrosine + 0.1073 L-Cysteine + 0.6555 L-Leucine + 0.1546 L-Histidine + 0.3041 L-Proline + 0.2801 L-Asparagine + 0.5807 L-Valine + 0.3526 L-Threonine + 0.5107 L-Isoleucine <=> Protein in the cytosol. Protein synthesis (B. subtilis), no gene assigned.
- Protein <=> L-Glutamyl-tRNA-Glu in the cytosol. rxn05787, no gene assigned.
- ATP + L-Glutamate <=> PPi + AMP + L-Glutamyl-tRNA-Glu in the cytosol. Glutamyl-tRNA synthetase, mitochondrial, no gene assigned.
- 33 ATP + 26 L-Glutamate + 12 tRNA-Glu <=> 22 PPi + 43 AMP + 39 H+ + 6 L-Glutamyl-tRNA-Glu in the cytosol. L Glutamate Trna Glu Ligase Amp Forming, no gene assigned.
- tRNA precursor + ATP + 2 CTP <=> tRNA with a 3' CCA end + 3 PPi in the cytosol. CTP,CTP,ATP:tRNA cytidylyl,cytidylyl,adenylyltransferase (EC 2.7.7.72), encoded by scd:Spica_1403.
- tRNA with a 3' CC + ATP <=> PPi + H+ + tRNA with a 3' CCA end in the cytosol. ATP:tRNA adenylyltransferase (EC 2.7.7.72), encoded by scd:Spica_1403.
- CTP + tRNA precursor <=> tRNA with a 3' cytidine + PPi in the cytosol. CTP:tRNA cytidylyltransferase (EC 2.7.7.72), encoded by scd:Spica_1403.
- CTP + tRNA with a 3' cytidine <=> tRNA with a 3' CC + PPi + H+ in the cytosol. CTP:tRNA cytidylyltransferase (EC 2.7.7.72), encoded by scd:Spica_1403.
- 2 GTP <=> cdiGMP + 2 PPi + 2 H+ in the cytosol. Pled (EC 2.7.7.65), encoded by pcay:FRD00_28285 or cap:CLDAP_13880 or bmx:BMS_2753 or mbu:Mbur_1899 or dto:TOL2_C38020 or acp:A2cp1_0458.
- 14 Farnesylfarnesylgeraniol + 37 1-4-Dihydroxy-2-naphthoate <=> 47 2dmmq7 + 27 CO2 + 14 PPi + 135 H+ in the cytosol. R05617_c, encoded by gvh:HMPREF9231_0993.
- NADP + 6-O-phosphonato-alpha-D-glucopyranose <=> NADPH + H+ + 6-phospho-D-glucono-1-5-lactone in the cytosol. Glucose 6-Phosphate Dehydrogenase (G6P-A) (EC 1.1.1.49), encoded by gvg:HMPREF0421_21326.
- 2 Mevalonic acid + 9 ATP => 9 5-phosphomevalonate + 9 ADP + 11 H+ in the cytosol. Atp R Mevalonate 5 Phosphotransferase, encoded by gvg:HMPREF0421_21153.
- N-Acetyl-beta-D-glucosamine + ATP <=> 2-acetamido-2-deoxy-1-O-phosphonato-alpha-D-glucopyranose + ADP + H+ in the cytosol. ATP:N-acetyl-D-glucosamine 1-phosphotransferase (EC 2.7.1.162), encoded by cgrn:4412665_01849 or mro:MROS_1678.
- 2-Oxobutyrate + 2-Hydroxyethyl-ThPP <=> 2-Aceto-2-hydroxybutanoate + TPP in the cytosol. (S)-2-Aceto-2-hydroxybutanoate pyruvate-lyase (carboxylating) (EC 2.2.1.6), encoded by gvg:HMPREF0421_20896.
- 2-Hydroxyethyl-ThPP + Pyruvate <=> TPP + (2S)-2-hydroxy-2-methyl-3-oxobutanoate in the cytosol. (S)-2-Acetolactate pyruvate-lyase (carboxylating) (EC 2.2.1.6), encoded by gvg:HMPREF0421_20896.
- Pyruvate + 2-Hydroxyethyl-ThPP <=> TPP + ALCTT in the cytosol. 2-Acetolactate pyruvate-lyase (carboxylating) (EC 2.2.1.6), encoded by gvg:HMPREF0421_20896.
- UDP-L-arabinofuranose <=> UDP-L-arabinose in the cytosol. Os03g0599800 protein (EC 5.4.99.30), encoded by gvg:HMPREF0421_20414 or lacy:A4V08_23345.
- 2 Cellulose + H2O <=> CELB in the cytosol. R06200 (EC 3.2.1.4, 3.2.1.91), encoded by cth:Cthe_0797.
- Monocarboxylic acid amide + H2O <=> Carboxylic acid + NH3 in the cytosol. Monocarboxylic acid amide amidohydrolase (EC 3.5.1.4), encoded by vei:Veis_0353 or lagg:B0E33_10030.
- ATP + H2CO3 + Holo-[carboxylase] <=> Carboxybiotin-carboxyl-carrier protein + ADP + Phosphate + H+ in the cytosol. biotin carboxylase (EC 6.3.4.14), encoded by gvg:HMPREF0421_21230.
- H2O + NAD + UDP-glucose => UDPglucuronate + NADH + 4 H+ in the cytosol. Udp Glucose Nad 6 Oxidoreductase, encoded by sst:SSUST3_0748.
- Base Q + tRNA guanine <=> tRNA queuine + Guanine in the cytosol. tRNA-guanine:queuine tRNA-ribosyltransferase (EC 2.4.2.29), encoded by gvh:HMPREF9231_0066.
- 2 Amylose <=> Starch in the cytosol. 1,4-alpha-glucan branching enzyme / starch branching enzyme class II (SBE2-1) (EC 2.4.1.18), encoded by gvh:HMPREF9231_0586 or gvg:HMPREF0421_20988.
- H2O + Starch <=> Maltose in the cytosol. [matodextrin has been excluded, C unbalanced]beta-amylase (BMY1) / 1,4-alpha-D-glucan maltohydrolase (EC 3.2.1.2), encoded by gvg:HMPREF0421_20579 or gvh:HMPREF9231_0650 or gvg:HMPREF0421_20243.
- Starch <=> Dextrin in the cytosol. Alpha-Amylase, Amy3, Putative / 1,4-Alpha-D-Glucan Glucanohydrolase, Putative (EC 3.2.1.1), encoded by gvg:HMPREF0421_20579 or gvg:HMPREF0421_20243.
- Dextrin + 2 H2O <=> 2 ALPHA-D-GLUCOSE in the cytosol. Isomaltase (EC 3.2.1.10), encoded by gvh:HMPREF9231_0082.
- H2O + Dextrin <=> ALPHA-D-GLUCOSE in the cytosol. R06199 (EC 3.2.1.10, 3.2.1.3), encoded by gvh:HMPREF9231_0082.
- 50 ATP + 50 Glucose-1-phosphate <=> 50 ADP + 50 PPi + Starch in the cytosol. ADP Glucose Pyrophosphorylase (EC 2.7.7.27), no gene assigned.
- H2S2O3 + O-Acetyl-L-serine + trdrd <=> Sulfite + Acetate + H+ + L-Cysteine + trdox in the cytosol. O3-Acetyl-L-serine acetate-lyase (adding hydrogen sulfide) (EC 2.5.1.47, 2.5.1.49), encoded by pfla:Pflav_073950 or gvg:HMPREF0421_21031.
- H2O + NAD + L-Threonine <=> NADH + Acetate + Glycine + 2 H+ in the cytosol. Threonine dehydrogenase, no gene assigned.
- Glycine + 5-Formyltetrahydrofolate + tRNA containing s2U + AH2 <=> Tetrahydrofolate + tRNA containing cnm5s2U + H2O + A in the cytosol. tRNA uridine 5-carboxymethylaminomethyl modification, encoded by sml:Smlt4691 or str:Sterm_4133.
- L-Cysteine => L-Serine in the cytosol. R02818, no gene assigned.
- tRNA(Sec) + ATP + L-Serine <=> L-Seryl-tRNA(Sec) + 2 ADP + PPi + AMP in the cytosol. L-serine:tRNASec ligase (AMP-forming) (EC 6.1.1.11), encoded by gvg:HMPREF0421_20415.
- L-Serine + 0.01 CDP-diacylglycerol <=> 0.01 ps_BS + CMP + H+ in the cytosol. Phosphatidylserine Synthase, Yeast-Specific, no gene assigned.
- Dethiobiotin + L-Cysteine => L-Alanine + 2 H+ + BIOT in the cytosol. biotin synthase (ala-L producing), no gene assigned.
- 0.005 ABEE + 0.005 Mn2+ + 0.005 Na+ + 0.005 Ca2+ + 0.005 Fe2+ + 0.005 K+ + 0.005 BIOT + 0.005 PAN + 0.005 Pyridoxol + 0.005 Folate + 0.005 Nicotinamide + 0.005 Riboflavin + 0.005 Thiamin + 0.005 Co2+ + 0.005 Mg + 0.005 Cl- + 0.005 Acetyl-CoA + 0.0005 CoA + 0.0005 FAD + 0.005 NAD + 0.005 NADH + 0.005 NADP + 0.005 NADPH + 0.005 ATP + 0.005 ADP + 0.5 Phosphate + 0.005 PPi + 0.005 GTP + 0.005 GDP => Cofactor Pool in the cytosol. Cofactor Pool, no gene assigned.
- ATP + D-Fructose <=> ADP + H+ + D-fructose-6-phosphate in the cytosol. Fructokinase (EC 2.7.1.1, 2.7.1.4), encoded by gvh:HMPREF9231_0350.
- dATP + 0.5 dCTP + TTP + 0.5 dGTP + 4 ATP + H2O => DNA replication + 4 ADP + 4 Phosphate + PPi in the cytosol. DNA replication, no gene assigned.
- 2 H2O + 2 Urea => 2 CO2 + 3 NH3 in the cytosol. Urea Amidohydrolase, no gene assigned.
- Cycloartenol <=> Zymosterol in the cytosol. rxn06477, no gene assigned.
- 2 CO2 + Zymosterol => 6 NADPH + 6 O2 + 6 H+ in the cytosol. rxn03190 (EC 1.1.1.170, 1.1.1.270, 1.14.13.72), no gene assigned.
- CDP-1,2-dihexadecanoylglycerol + L-Inositol <=> 1-Phosphatidyl-myo-inositol + CMP + H+ in the cytosol. CDP diacylglycerol inositon 3-phosphatidyltransferase, no gene assigned.
- H2O + 1-Phosphatidyl-myo-inositol <=> H+ + Inositol 1-phosphate + 1,2-Diacyl-sn-glycerol dihexadecanoyl in the cytosol. phospholipase C, no gene assigned.
- 1,2-Diacyl-sn-glycerol dihexadecanoyl + UDP-glucose <=> UDP + Monoglucosyl-1,2 dipalmitoylglycerol in the cytosol. palmitoyl-UDP-glucosyltransferase (monoglucosyl), no gene assigned.
- 0.005 Phosphatidylglycerophosphate ditetradecanoyl + 0.005 Phosphatidylglycerophosphate dihexadecanoyl + 0.005 Phosphatidylglycerol dioctadecanoyl + 0.005 Diglucosyl-1,2 dipalmitoylglycerol + 0.005 Diglucosyl-1,2 dimyristoylglycerol + 0.005 Monoglucosyl-1,2 dipalmitoylglycerol + 0.005 Monoglucosyl-1,2 dimyristoylglycerol => Lipid in the cytosol. Lipid composition, no gene assigned.
- UDP-glucose + Monoglucosyl-1,2 dipalmitoylglycerol <=> UDP + Diglucosyl-1,2 dipalmitoylglycerol in the cytosol. palmitoyl-UDP-glucosyltransferase (diglucosyl), no gene assigned.
- Glycerol-3-phosphate + CDP-1,2-dihexadecanoylglycerol <=> CMP + Phosphatidylglycerophosphate dihexadecanoyl in the cytosol. Phosphatidylglycerol synthase (n-C16:0) (EC 2.7.8.5), no gene assigned.
- 0.5 CTP + 0.5 UTP + 2 ATP + 0.5 GTP + H2O => RNA transcription + 2 ADP + 2 Phosphate + PPi in the cytosol. RNA transcription, no gene assigned.
- CDP-1,2-ditetradecanoylglycerol + Glycerol-3-phosphate <=> CMP + Phosphatidylglycerophosphate ditetradecanoyl in the cytosol. Phosphatidylglycerol synthase (n-C14:0) (EC 2.7.8.5), no gene assigned.
- H2O => L-Serine in the cytosol. rxn07060 (EC 3.2.1.110), no gene assigned.
- 1,2-Diacyl-sn-glycerol ditetradecanoyl + UDP-glucose <=> UDP + Monoglucosyl-1,2 dimyristoylglycerol in the cytosol. myristoyl-UDP-glucosyltransferase (monoglucosyl), no gene assigned.
- UDP-glucose + Monoglucosyl-1,2 dimyristoylglycerol <=> UDP + Diglucosyl-1,2 dimyristoylglycerol in the cytosol. myristoyl-UDP-glucosyltransferase (diglucosyl), no gene assigned.
- 30 UDP-N-acetyl-D-galactosamine + 30 H2O + 30 UDP-glucose <=> tcam + 30 UDP + 60 H+ + 30 UMP in the cytosol. Minor Teichoic Acid Synthesis (N=30), no gene assigned.
- H2O + 30 UDP-glucose + 30 UDP-N-acetyl-D-galactosamine <=> 30 UDP + 30 H+ + 30 UMP + tcam in the cytosol. TECA4S, no gene assigned.
- NAD + L-Lysine => delta1-Piperideine-6-L-carboxylate + NADH + NH3 + 2 H+ in the cytosol. Lysdh (EC 1.4.1.18), no gene assigned.
- NADP + delta1-Piperideine-6-L-carboxylate => NADPH + H+ + Dihydrodipicolinate in the cytosol. dihydrodipicolinate reductase, no gene assigned.
- Dihydrodipicolinate => Pyruvate + L-Aspartate4-semialdehyde in the cytosol. DIHYDRODIPICSYN-RXN, no gene assigned.
- Dihydromonacolin L => 11 NADPH + S-Adenosyl-L-methionine + Acetyl-CoA + 10 H+ + 8 Malonyl-CoA in the cytosol. acyl-CoA:malonyl-CoA C-acyltransferase (decarboxylating, oxoacyl- (EC 2.3.1.161), no gene assigned.
- rRNA + S-Adenosyl-L-methionine <=> rRNA containing N2-methylguanine + S-Adenosyl-homocysteine in the cytosol. S-adenosyl-L-methionine:rRNA (guanine-N2-)-methyltransferase (EC 2.1.1.171, 2.1.1.172, 2.1.1.173), encoded by dsf:UWK_00711 or gvg:HMPREF0421_20525 or lxy:O159_26620 or gvg:HMPREF0421_21145.
- S-Adenosyl-L-methionine + tRNA guanine <=> tRNA containing N1-methylguanine + S-Adenosyl-homocysteine + H+ in the cytosol. S-Adenosyl-L-methionine:tRNA (guanine-N1-)-methyltransferase, encoded by gvh:HMPREF9231_0393.
- 8 FADH2 + 8 NADH + PPi + AMP + 9 Acetyl-CoA + 9 H+ => ocdca + 8 H2O + ATP + 8 NAD + 9 CoA + 8 FAD in the cytosol. Fatty acid oxidation (octadecanoate), no gene assigned.
- 8 H2O + ATP + 8 NAD + 9 CoA + ocdca + 8 Ubiquinone-8 <=> 8 NADH + PPi + AMP + 9 Acetyl-CoA + 9 H+ + 8 Ubiquinol-8 in the cytosol. Fatty acid oxidation (octadecanoate:ubiquinone), no gene assigned.
- 1,2-dioctadecanoyl-sn-glycerol 3-phosphate + H2O <=> 2 H+ + ocdca + 1-octadecanoyl-sn-glycerol 3-phosphate in the cytosol. Phospholipase A2 (phosphatidate, n-C18:0) (periplasm) (EC 3.1.1.4), no gene assigned.
- Selenide <=> Selenocysteine in the cytosol. RXN-11040, no gene assigned.
- 3 NADP + H2S => 3 NADPH + 3 H+ + Sulfite in the cytosol. Sulfite Reductase (NADPH) (EC 1.8.1.2), no gene assigned.
- ATP + L-Glutamate + Histamine => ADP + Phosphate + H+ in the cytosol. rxn40941_c (EC 6.3.2.18), no gene assigned.
- 2 Oxidized-ferredoxins + NAD + 2 Formate <=> 2 Reduced-ferredoxins + NADH + 2 CO2 + H+ in the cytosol. rxn41785_c (EC 1.17.1.11), no gene assigned.
- 40 H2O + 40 ATP + N2 + 12 Reduced-ferredoxins <=> 40 ADP + 40 Phosphate + 2 NH3 + 26 H+ + 3 H2 + 12 Oxidized-ferredoxins in the cytosol. rxn41598_c (EC 1.18.6.2), no gene assigned.
- 2 Phosphatidylglycerol dioctadecanoyl <=> cardiolipin tetraoctadecanoyl + Glycerol in the cytosol. cardiolipin synthase (periplasmic, n-C18:0), no gene assigned.
- cardiolipin tetraoctadecanoyl + H2O <=> 1,2-dioctadecanoyl-sn-glycerol 3-phosphate + Phosphatidylglycerol dioctadecanoyl in the cytosol. cardiolipin hydrolase (periplasm, n-C18:0), no gene assigned.

Genes: gvg:HMPREF0421_20440, dra:DR_1207, con:TQ29_09885, gva:HMPREF0424_1119, rpe:RPE_1761, abq:ABAZ39_06030, gak:X907_0578, pmob:HG718_01310, azt:TSH58p_03810, ndv:NDEV_0103, now:GBF35_11770, kst:KSMBR1_2007, gvg:HMPREF0421_20492, dal:Dalk_2742, sml:Smlt4691, str:Sterm_4133, gvg:HMPREF0421_20415, gvg:HMPREF0421_20382, ppsy:AOC04_12150, asla:NCTC11923_01548, gvg:HMPREF0421_20601, gvh:HMPREF9231_0802, rum:CK1_05510, gvg:HMPREF0421_20836, aft:BBF96_05200, aur:HMPREF9243_1865, lpar:FAM21731_01288, cth:Cthe_0605, scd:Spica_1403, bbi:BBIF_0507, lrs:PX52LOC_03356, pcay:FRD00_28285, cap:CLDAP_13880, bmx:BMS_2753, mbu:Mbur_1899, dto:TOL2_C38020, acp:A2cp1_0458, gvh:HMPREF9231_0082, gvh:HMPREF9231_0993, gvg:HMPREF0421_21326, gvg:HMPREF0421_21153, cgrn:4412665_01849, mro:MROS_1678, gvg:HMPREF0421_20896, gvg:HMPREF0421_20414, lacy:A4V08_23345, cth:Cthe_0797, dsf:UWK_00711, gvg:HMPREF0421_20525, lxy:O159_26620, gvg:HMPREF0421_21145, vei:Veis_0353, lagg:B0E33_10030, gvg:HMPREF0421_20579, gvh:HMPREF9231_0650, gvg:HMPREF0421_20243, gvg:HMPREF0421_21230, sst:SSUST3_0748, gvh:HMPREF9231_0066, gvh:HMPREF9231_0586, gvg:HMPREF0421_20988, pfla:Pflav_073950, gvg:HMPREF0421_21031, gvh:HMPREF9231_0350, gvh:HMPREF9231_0393